One subsystem of EMBL GEMs Anaerotignum propionicum DSM 1682 X2, a genome-scale metabolic model of Anaerotignum propionicum DSM 1682 X2: 59 reactions and 1 gene.
The model file names no subsystems; reactions are grouped by the subsystem or pathway that their identifiers have in BiGG, VMH, KEGG or MetaCyc, so a group may be only a fragment of its pathway.

reaction | equation | compartment | EC | gene rule | PMID
LalaDgluMdap (tripeptide) transport via diffusion (extracellular to periplasm) | L-alanine-D-glutamate-meso-2,6-diaminoheptanedioate [extracellular space] <-> L-alanine-D-glutamate-meso-2,6-diaminoheptanedioate [periplasm] | several | - | - | -
LalaDgluMdapDala (pentapeptide) transport via diffusion (extracellular to periplasm) | L-alanine-D-glutamate-meso-2,6-diaminoheptanedioate-D-alanine [extracellular space] <-> L-alanine-D-glutamate-meso-2,6-diaminoheptanedioate-D-alanine [periplasm] | several | - | - | -
O-Acetyl-L-serine transport via diffusion (extracellular to periplasm) | O-Acetyl-L-serine [extracellular space] <-> O-Acetyl-L-serine [periplasm] | several | - | - | -
Acetate transport via diffusion (extracellular to periplasm) | Acetate [extracellular space] <-> Acetate [periplasm] | several | - | WP_066053126.1 | -
Adenine transport via diffusion (extracellular to periplasm) | Adenine [extracellular space] <-> Adenine [periplasm] | several | - | - | -
D-alanyl-D-alanine (DalaDala) transport via diffusion (extracellular to periplasm) | D-Alanyl-D-alanine [extracellular space] <-> D-Alanyl-D-alanine [periplasm] | several | - | - | -
GlcNAc-anhMurNAc transport via diffusion (extracellular to periplasm) | N-Acetyl-D-glucosamine(anhydrous)N-Acetylmuramic acid [extracellular space] <-> N-Acetyl-D-glucosamine(anhydrous)N-Acetylmuramic acid [periplasm] | several | - | - | -
L-arginine transport via diffusion (extracellular to periplasm) | L-Arginine [extracellular space] <-> L-Arginine [periplasm] | several | - | - | -
Arsenite transport via diffusion (extracellular to periplasm) | Arsenite [extracellular space] <-> Arsenite [periplasm] | several | - | - | -
Butyrate transport via diffusion (extracellular to periplasm) | Butyrate (n-C4:0) [extracellular space] <-> Butyrate (n-C4:0) [periplasm] | several | - | WP_066053126.1 | -
Calcium (Ca+2) transport via diffusion (extracellular to periplasm) | Calcium [extracellular space] <-> Calcium [periplasm] | several | 3.6.3.8 | WP_066053126.1 | -
Cadmium (Cd+2) transport via diffusion (extracellular to periplasm) | Cadmium [extracellular space] <-> Cadmium [periplasm] | several | - | WP_066053126.1 | -
Chloride (Cl-1) transport via diffusion (extracellular to periplasm) | Chloride [extracellular space] <-> Chloride [periplasm] | several | - | WP_066053126.1 | -
CO2 transport via diffusion (extracellular to periplasm) | CO2 [extracellular space] <-> CO2 [periplasm] | several | - | WP_066053126.1 | -
Copper (Cu+2) transport via diffusion (extracellular to periplasm) | Cu2+ [extracellular space] <-> Cu2+ [periplasm] | several | - | WP_066053126.1 | -
D-Alanine transport via diffusion (extracellular to periplasm) | D-Alanine [extracellular space] <-> D-Alanine [periplasm] | several | - | - | -
Ethanol transport via diffusion (extracellular to periplasm) | Ethanol [extracellular space] <-> Ethanol [periplasm] | several | - | WP_066053126.1 | -
Iron (II) transport via diffusion (extracellular to periplasm) | Fe2+ [extracellular space] <-> Fe2+ [periplasm] | several | - | WP_066053126.1 | -
Iron (III) transport via diffusion (extracellular to periplasm) | Fe3+ [extracellular space] <-> Fe3+ [periplasm] | several | - | WP_066053126.1 | -
Formate transport via diffusion (extracellular to periplasm) | Formate [extracellular space] <-> Formate [periplasm] | several | - | WP_066053126.1 | -
Glycero-3-phosphoethanolamine transport via diffusion (extracellular to periplasm) | Sn-Glycero-3-phosphoethanolamine [extracellular space] <-> Sn-Glycero-3-phosphoethanolamine [periplasm] | several | - | - | -
Glycerophoglycerol transport via diffusion (extracellular to periplasm) | Glycerophosphoglycerol [extracellular space] <-> Glycerophosphoglycerol [periplasm] | several | - | - | -
D-galacturonate transport via diffusion (extracellular to periplasm) | D-Galacturonate [extracellular space] <-> D-Galacturonate [periplasm] | several | - | WP_066053126.1 | -
D-gluconate transport via diffusion (extracellular to periplasm) | D-Gluconate [extracellular space] <-> D-Gluconate [periplasm] | several | - | - | -
D-glucuronat transport via diffusion (extracellular to periplasm) | D-Glucuronate [extracellular space] <-> D-Glucuronate [periplasm] | several | - | WP_066053126.1 | -
Glycerol-3-phosphate transport via diffusion (extracellular to periplasm) | Glycerol 3-phosphate [extracellular space] <-> Glycerol 3-phosphate [periplasm] | several | - | - | -
Glycerol transport via diffusion (extracellular to periplasm) | Glycerol [extracellular space] <-> Glycerol [periplasm] | several | - | WP_066053126.1 | -
H2O transport via diffusion (extracellular to periplasm) | H2O [extracellular space] <-> H2O [periplasm] | several | - | WP_066053126.1 (can also be spontaneous) | -
H2s transport via diffusion (extracellular to periplasm) | Hydrogen sulfide [extracellular space] <-> Hydrogen sulfide [periplasm] | several | - | - | -
Hydrogen transport via diffusion (extracellular to periplasm) | H2 [extracellular space] <-> H2 [periplasm] | several | - | WP_066053126.1 | -
L-histidine transport via diffusion (extracellular to periplasm) | L-Histidine [extracellular space] <-> L-Histidine [periplasm] | several | - | - | -
Proton transport via diffusion (extracellular to periplasm) | H+ [extracellular space] <-> H+ [periplasm] | several | - | WP_066053126.1 | -
Hypoxanthine transport via diffusion (extracellular to periplasm) | Hypoxanthine [extracellular space] <-> Hypoxanthine [periplasm] | several | - | WP_066053126.1 | -
L-isoleucine transport via diffusion (extracellular to periplasm) | L-Isoleucine [extracellular space] <-> L-Isoleucine [periplasm] | several | - | WP_066053126.1 | -
Potassium transport via diffusion (extracellular to periplasm) | Potassium [extracellular space] <-> Potassium [periplasm] | several | - | WP_066053126.1 | -
L-leucine transport via diffusion (extracellular to periplasm) | L-Leucine [extracellular space] <-> L-Leucine [periplasm] | several | - | WP_066053126.1 | -
L-lysine transport via diffusion (extracellular to periplasm) | L-Lysine [extracellular space] <-> L-Lysine [periplasm] | several | - | WP_066053126.1 | -
Methanol transport via diffusion (extracellular to periplasm) | Methanol [extracellular space] <-> Methanol [periplasm] | several | - | WP_066053126.1 | -
Magnesium (Mg+2) transport via diffusion (extracellular to periplasm) | Magnesium [extracellular space] <-> Magnesium [periplasm] | several | - | WP_066053126.1 | -
Manganese (Mn+2) transport via diffusion (extracellular to periplasm) | Mn2+ [extracellular space] <-> Mn2+ [periplasm] | several | - | WP_066053126.1 | -
Nitrious oxide transport via diffusion (extracellular to periplasm) | Nitrous oxide [extracellular space] <-> Nitrous oxide [periplasm] | several | - | - | -
Sodium transport via diffusion (extracellular to periplasm) | Sodium [extracellular space] <-> Sodium [periplasm] | several | - | WP_066053126.1 | -
Ammonia transport via diffusion (extracellular to periplasm) | Ammonium [extracellular space] <-> Ammonium [periplasm] | several | - | WP_066053126.1 (can also be spontaneous) | -
Nickel transport via diffusion (extracellular to periplasm) | Nickel [extracellular space] <-> Nickel [periplasm] | several | - | WP_066053126.1 | -
Nitrite transport via diffusion (extracellular to periplasm) | Nitrite [extracellular space] <-> Nitrite [periplasm] | several | - | WP_066053126.1 | -
Nitrate transport via diffusion (extracellular to periplasm) | Nitrate [extracellular space] <-> Nitrate [periplasm] | several | - | WP_066053126.1 | -
Phosphate transport via diffusion (extracellular to periplasm) | Phosphate [extracellular space] <-> Phosphate [periplasm] | several | - | WP_066053126.1 | -
Pantothenate transport via diffusion (extracellular to periplasm) | (R)-Pantothenate [extracellular space] <-> (R)-Pantothenate [periplasm] | several | - | - | -
Propionate transport via diffusion | Propionate (n-C3:0) [extracellular space] <-> Propionate (n-C3:0) [periplasm] | several | - | WP_066053126.1 | -
Putrescine transport via diffusion (extracellular to periplasm) | Putrescine [extracellular space] <-> Putrescine [periplasm] | several | - | - | -
Pyruvate transport via diffusion (extracellular to periplasm) | Pyruvate [extracellular space] <-> Pyruvate [periplasm] | several | - | WP_066053126.1 | -
Sulfite transport via diffusion (extracellular to periplasm) | Sulfite [extracellular space] <-> Sulfite [periplasm] | several | - | WP_066053126.1 | -
Sulfate transport via diffusion (extracellular to periplasm) | Sulfate [extracellular space] <-> Sulfate [periplasm] | several | - | WP_066053126.1 | -
Spermidine transport via diffusion (extracellular to periplasm) | Spermidine [extracellular space] <-> Spermidine [periplasm] | several | - | - | -
Thiosulfate transport via diffusion (extracellular to periplasm) | Thiosulfate [extracellular space] <-> Thiosulfate [periplasm] | several | - | WP_066053126.1 | -
UDPglucose transport via diffusion (extracellular to periplasm) | UDPglucose [extracellular space] <-> UDPglucose [periplasm] | several | - | - | -
Uracil transport via diffusion (extracellular to periplasm) | Uracil [extracellular space] <-> Uracil [periplasm] | several | - | - | -
L-valine transport via diffusion (extracellular to periplasm) | L-Valine [extracellular space] <-> L-Valine [periplasm] | several | - | WP_066053126.1 | -
Zinc (Zn+2) transport via diffusion (extracellular to periplasm) | Zinc [extracellular space] <-> Zinc [periplasm] | several | - | WP_066053126.1 | -

Subsystem: Transport, Outer Membrane Porin